KBase model GCF_000477415.1: Histidine metabolism
Organism: Mycoplasma parvum str. Indiana
4 reactions.
The model file names no subsystems; reactions are grouped by the subsystem or pathway that their identifiers have in BiGG, VMH, KEGG or MetaCyc, so a group may be only a fragment of its pathway.

1. N-carbamyl-L-glutamate amidohydrolase, EC 3.5.1.87
   CO2 + NH3 + L-Glutamate → H2O + 2 H+ + N-Carbamyl-L-glutamate  (cytosol)
   KEGG R00254

2. rxn03329
   H+ + N-Carbamyl-L-glutamate → H2O + Hydantoin-propionate  (cytosol)
   KEGG R04875

3. 4,5-Dihydro-4-oxo-5-imidazolepropanoate hydro-lyase, EC 4.2.1.49
   H+ + 4-Imidazolone-5-propanoate → H2O + Urocanate  (cytosol)
   KEGG R02914

4. L-histidine ammonia-lyase (urocanate-forming), EC 4.3.1.3
   NH3 + Urocanate → L-Histidine  (cytosol)
   KEGG R01168